Biosynthesis of secondary metabolites - Archangium gephyra (part 2 of 3)
KEGG pathway age01110
Organism: Archangium gephyra (Prokaryotes > Bacteria > Myxococcota > Archangium)
Genes are placed on KEGG's reference pathway by orthology. The organism may not use every step.

## C5 isoprenoid biosynthesis, mevalonate pathway (module M00095, partly present)
3) (S)-3-Hydroxy-3-methylglutaryl-CoA <=> (R)-Mevalonate. Reaction R02082. No gene is listed for this step.
4) (R)-Mevalonate <=> (R)-5-Phosphomevalonate. ATP + (R)-Mevalonate <=> ADP + (R)-5-Phosphomevalonate (R02245, EC 2.7.1.36). Catalysed by mevalonate kinase: AA314_03812.
5) (R)-5-Phosphomevalonate <=> (R)-5-Diphosphomevalonate. ATP + (R)-5-Phosphomevalonate <=> ADP + (R)-5-Diphosphomevalonate (R03245, EC 2.7.4.2). Catalysed by phosphomevalonate kinase: AA314_03814.
6) (R)-5-Diphosphomevalonate <=> Isopentenyl diphosphate. ATP + (R)-5-Diphosphomevalonate <=> ADP + Orthophosphate + Isopentenyl diphosphate + CO2 (R01121, EC 4.1.1.33). Catalysed by diphosphomevalonate decarboxylase: AA314_03813.
7) Isopentenyl diphosphate <=> Dimethylallyl diphosphate (R01123, EC 5.3.3.2). Catalysed by isopentenyl-diphosphate Delta-isomerase: AA314_03810.

## Ornithine-ammonia cycle (module M00978, partly present)
1) Ammonia <=> L-Glutamine. ATP + L-Glutamate + Ammonia <=> ADP + Orthophosphate + L-Glutamine (R00253, EC 6.3.1.2). Catalysed by glutamine synthetase: AA314_00094, AA314_08032, AA314_09460.
2) L-Glutamine <=> Carbamoyl phosphate. 2 ATP + L-Glutamine + HCO3- + H2O <=> 2 ADP + Orthophosphate + L-Glutamate + Carbamoyl phosphate (R00575, EC 6.3.5.5). Catalysed by carbamoyl-phosphate synthase large subunit: AA314_05885; carbamoyl-phosphate synthase small subunit: AA314_05009.
3) Carbamoyl phosphate <=> L-Citrulline. Carbamoyl phosphate + L-Ornithine <=> Orthophosphate + L-Citrulline (R01398, EC 2.1.3.3). Catalysed by ornithine carbamoyltransferase: AA314_05880.
4) L-Citrulline <=> N-(L-Arginino)succinate. ATP + L-Citrulline + L-Aspartate <=> AMP + Diphosphate + N-(L-Arginino)succinate (R01954, EC 6.3.4.5). Catalysed by argininosuccinate synthase: AA314_04632.
5) N-(L-Arginino)succinate <=> L-Arginine. N-(L-Arginino)succinate <=> Fumarate + L-Arginine (R01086, EC 4.3.2.1). Catalysed by argininosuccinate lyase: AA314_05879.
6) L-Arginine <=> CO2 + Ammonia. Reaction R13308. No gene is listed for this step.

## Ergothioneine biosynthesis, bacteria, histidine => ergothioneine (module M01062, partly present)
1) L-Glutamate + L-Cysteine => gamma-L-Glutamyl-L-cysteine. ATP + L-Glutamate + L-Cysteine <=> ADP + Orthophosphate + gamma-L-Glutamyl-L-cysteine (R00894, EC 6.3.2.2). Catalysed by glutamate---cysteine ligase: AA314_08312.
2) New starting compound: L-Histidine => Hercynine. L-Histidine + 3 S-Adenosyl-L-methionine + H+ <=> Hercynine + 3 S-Adenosyl-L-homocysteine (R01169, EC 2.1.1.44). Catalysed by L-histidine Nalpha-methyltransferase: AA314_00409.
3) gamma-L-Glutamyl-L-cysteine + Hercynine => gamma-L-Glutamyl-S-(hercyn-2-yl)-L-cysteine S-oxide. Hercynine + gamma-L-Glutamyl-L-cysteine + Oxygen <=> gamma-L-Glutamyl-S-(hercyn-2-yl)-L-cysteine S-oxide + H2O (R11013, EC 1.14.99.50). Catalysed by gamma-glutamyl hercynylcysteine S-oxide synthase: AA314_00408.
4) gamma-L-Glutamyl-S-(hercyn-2-yl)-L-cysteine S-oxide => S-(Hercyn-2-yl)-L-cysteine S-oxide. Reaction R11021. No gene is listed for this step.
5) S-(Hercyn-2-yl)-L-cysteine S-oxide => Ergothioneine. Reaction R11023. No gene is listed for this step.

## Zeaxanthin biosynthesis, lycopene => beta-carotene => zeaxanthin (module M01045, partly present)
1) Lycopene <=> gamma-Carotene (R05341, EC 5.5.1.19). Catalysed by lycopene cyclase CruA: AA314_01167.
2) gamma-Carotene <=> beta-Carotene (R03824, EC 5.5.1.19). Catalysed by lycopene cyclase CruA: AA314_01167.
3) beta-Carotene <=> beta-Cryptoxanthin. Reaction R07558. No gene is listed for this step.
4) beta-Cryptoxanthin <=> Zeaxanthin. Reaction R07559. No gene is listed for this step.

## Further reactions
- 24-Ethylidenelophenol <=> 4alpha-Carboxy-stigmasta-7,24(24(1))-dien-3beta-ol. 24-Ethylidenelophenol + 6 Ferrocytochrome b5 + 3 Oxygen + 6 H+ <=> 4alpha-Carboxy-stigmasta-7,24(24(1))-dien-3beta-ol + 6 Ferricytochrome b5 + 4 H2O (R12379, EC 1.14.18.11). Catalysed by plant 4alpha-monomethylsterol monooxygenase: AA314_00718.
- Delta7-Avenasterol <=> 5-Dehydroavenasterol. Delta7-Avenasterol + 2 Ferrocytochrome b5 + Oxygen + 2 H+ <=> 5-Dehydroavenasterol + 2 Ferricytochrome b5 + 2 H2O (R07486, EC 1.14.19.20). Catalysed by Delta7-sterol 5-desaturase: AA314_07594.
- 24-Methylenelophenol <=> 3beta-Hydroxyergosta-7,24(24(1))-dien-4alpha-carboxylate. 24-Methylenelophenol + 6 Ferrocytochrome b5 + 3 Oxygen + 6 H+ <=> 3beta-Hydroxyergosta-7,24(24(1))-dien-4alpha-carboxylate + 6 Ferricytochrome b5 + 4 H2O (R12378, EC 1.14.18.11). Catalysed by plant 4alpha-monomethylsterol monooxygenase: AA314_00718.
- Episterol <=> 5-Dehydroepisterol. Episterol + 2 Ferrocytochrome b5 + Oxygen + 2 H+ <=> 5-Dehydroepisterol + 2 Ferricytochrome b5 + 2 H2O (R07491, EC 1.14.19.20). Catalysed by Delta7-sterol 5-desaturase: AA314_07594.
- trans,trans-Farnesyl diphosphate <=> Presqualene diphosphate. 2 trans,trans-Farnesyl diphosphate <=> Diphosphate + Presqualene diphosphate (R00702, EC 2.5.1.96). Catalysed by 4,4'-diapophytoene synthase: AA314_00534.
- OPC8-CoA <=> trans-2-Enoyl-OPC8-CoA. OPC8-CoA + FAD <=> trans-2-Enoyl-OPC8-CoA + FADH2 (R07888, EC 1.3.3.6). Catalysed by acyl-CoA oxidase: AA314_03010.
- 3-Oxo-OPC8-CoA <=> OPC6-CoA. OPC6-CoA + Acetyl-CoA <=> CoA + 3-Oxo-OPC8-CoA (R07891, EC 2.3.1.16). Catalysed by acetyl-CoA acyltransferase: AA314_03499, AA314_03675.
- OPC6-CoA <=> trans-2-Enoyl-OPC6-CoA. OPC6-CoA + FAD <=> trans-2-Enoyl-OPC6-CoA + FADH2 (R07892, EC 1.3.3.6). Catalysed by acyl-CoA oxidase: AA314_03010.
- 3-Oxo-OPC6-CoA <=> OPC4-CoA. OPC4-CoA + Acetyl-CoA <=> CoA + 3-Oxo-OPC6-CoA (R07895, EC 2.3.1.16). Catalysed by acetyl-CoA acyltransferase: AA314_03499, AA314_03675.
- OPC4-CoA <=> trans-2-Enoyl-OPC4-CoA. OPC4-CoA + FAD <=> trans-2-Enoyl-OPC4-CoA + FADH2 (R07896, EC 1.3.3.6). Catalysed by acyl-CoA oxidase: AA314_03010.
- 3-Oxo-OPC4-CoA <=> (+)-7-Isojasmonic acid CoA. (+)-7-Isojasmonic acid CoA + Acetyl-CoA <=> CoA + 3-Oxo-OPC4-CoA (R07899, EC 2.3.1.16). Catalysed by acetyl-CoA acyltransferase: AA314_03499, AA314_03675.
- (S)-3-Hydroxy-3-methylglutaryl-CoA <=> (R)-Mevalonate. (R)-Mevalonate + CoA + 2 NAD+ <=> (S)-3-Hydroxy-3-methylglutaryl-CoA + 2 NADH + 2 H+ (R02081, EC 1.1.1.88). Catalysed by hydroxymethylglutaryl-CoA reductase: AA314_01868, AA314_03811.
- 2-Methoxy-6-all-trans-polyprenyl-1,4-benzoquinol <=> 5-Methoxy-2-methyl-3-(all-trans-polyprenyl)benzene-1,4-diol. S-Adenosyl-L-methionine + 2-Methoxy-6-all-trans-polyprenyl-1,4-benzoquinol <=> S-Adenosyl-L-homocysteine + 5-Methoxy-2-methyl-3-(all-trans-polyprenyl)benzene-1,4-diol (R09737, EC 2.1.1.201). Catalysed by demethylmenaquinone methyltransferase / 2-methoxy-6-polyprenyl-1,4-benzoquinol methylase: AA314_00425, AA314_05022.
- D-Fructose 6-phosphate <=> D-Mannose 6-phosphate. D-Mannose 6-phosphate <=> D-Fructose 6-phosphate (R00772, EC 5.3.1.8). Catalysed by mannose-6-phosphate isomerase: AA314_04999.
- D-Mannose 6-phosphate <=> D-Mannose 1-phosphate (R01818, EC 5.4.2.8). Catalysed by phosphomannomutase: AA314_08184; phosphomannomutase / phosphoglucomutase: AA314_09174.
- D-Mannose 1-phosphate <=> GDP-mannose. GTP + D-Mannose 1-phosphate <=> Diphosphate + GDP-mannose (R00885, EC 2.7.7.13). Catalysed by mannose-1-phosphate guanylyltransferase: AA314_07912; mannose-1-phosphate guanylyltransferase: AA314_09185.
- Isopenicillin N <=> Penicillin N (R04147, EC 5.1.1.17). Catalysed by isopenicillin-N epimerase: AA314_08250.
- D-Glyceraldehyde 3-phosphate + Pyruvate <=> 1-Deoxy-D-xylulose 5-phosphate. Pyruvate + D-Glyceraldehyde 3-phosphate <=> 1-Deoxy-D-xylulose 5-phosphate + CO2 (R05636, EC 2.2.1.7). Catalysed by 1-deoxy-D-xylulose-5-phosphate synthase: AA314_04319.
- Anthraniloyl-CoA <=> 2-Methylquinolin-4-ol. Anthraniloyl-CoA + 2 Malonyl-CoA <=> 2-Methylquinolin-4-ol + 3 CO2 + 3 CoA (R12049, EC 2.3.1.-). Catalysed by acyl carrier protein: AA314_04145, AA314_08466, AA314_09318.
- Indoleglycerol phosphate <=> Indole. Indoleglycerol phosphate <=> Indole + D-Glyceraldehyde 3-phosphate (R02340, EC 4.2.1.20). Catalysed by tryptophan synthase alpha chain: AA314_08753; tryptophan synthase beta chain: AA314_08752.
- L-Methionine <=> S-Adenosyl-L-methionine. Orthophosphate + Diphosphate + S-Adenosyl-L-methionine <=> ATP + L-Methionine + H2O (R00177, EC 2.5.1.6). Catalysed by S-adenosylmethionine synthetase: AA314_09209.
- L-4-Hydroxyphenylglycine + L-Arginine + L-Serine <=> Nocardicin G. 5 ATP + 3 L-4-Hydroxyphenylglycine + L-Arginine + L-Serine + H2O <=> 5 AMP + 5 Diphosphate + Nocardicin G + L-4-Hydroxyphenylglycyl-L-arginine (R10880). Catalysed by MbtH protein: AA314_04044, AA314_08797.
- L-Tryptophan <=> Tryptamine. L-Tryptophan <=> Tryptamine + CO2 (R00685, EC 4.1.1.105, 4.1.1.28). Catalysed by aromatic-L-amino-acid/L-tryptophan decarboxylase: AA314_07520, AA314_09087.
- Lycopene <=> 1-Hydroxy-1,2-dihydrolycopene. Lycopene + H2O <=> 1-Hydroxy-1,2-dihydrolycopene (R07519, EC 4.2.1.131). Catalysed by carotenoid 1,2-hydratase: AA314_01870.
- Anhydrorhodovibrin <=> Rhodovibrin. Anhydrorhodovibrin + H2O <=> Rhodovibrin (R07522, EC 4.2.1.131). Catalysed by carotenoid 1,2-hydratase: AA314_01870.
- gamma-Carotene <=> 1'-Hydroxy-gamma-carotene. gamma-Carotene + H2O <=> 1'-Hydroxy-gamma-carotene (R07516, EC 4.2.1.131). Catalysed by carotenoid 1,2-hydratase: AA314_01870.
- beta-Carotene <=> Echinenone. beta-Carotene + 2 Reduced acceptor + 2 Oxygen <=> Echinenone + 2 Acceptor + 3 H2O (R05345, EC 1.14.99.63). Catalysed by beta-carotene/zeaxanthin 4-ketolase: AA314_08745.
- Echinenone <=> Canthaxanthin. Echinenone + 2 Reduced acceptor + 2 Oxygen <=> Canthaxanthin + 2 Acceptor + 3 H2O (R07563, EC 1.14.99.63). Catalysed by beta-carotene/zeaxanthin 4-ketolase: AA314_08745.
- Chorismate <=> Prephenate (R01715, EC 5.4.99.5). Catalysed by chorismate mutase / prephenate dehydratase: AA314_04287.
- Prephenate <=> Phenylpyruvate. Prephenate <=> Phenylpyruvate + H2O + CO2 (R01373, EC 4.2.1.51, 4.2.1.91). Catalysed by cyclohexadienyl dehydratase: AA314_00433; chorismate mutase / prephenate dehydratase: AA314_04287.
- Phenylpyruvate <=> L-Phenylalanine. L-Phenylalanine + 2-Oxoglutarate <=> Phenylpyruvate + L-Glutamate (R00694, EC 2.6.1.1, 2.6.1.9). Catalysed by aspartate aminotransferase: AA314_01471, AA314_01487, AA314_05564, AA314_05889; histidinol-phosphate aminotransferase: AA314_05977, AA314_06223.
- L-Arogenate <=> L-Phenylalanine. L-Arogenate <=> L-Phenylalanine + H2O + CO2 (R00691, EC 4.2.1.51, 4.2.1.91). Catalysed by cyclohexadienyl dehydratase: AA314_00433; chorismate mutase / prephenate dehydratase: AA314_04287.
- Presqualene diphosphate <=> 4,4'-Diapophytoene. Presqualene diphosphate <=> 4,4'-Diapophytoene + Diphosphate (R09793, EC 2.5.1.96). Catalysed by 4,4'-diapophytoene synthase: AA314_00534.
- trans,trans-Farnesyl diphosphate <=> di-trans,poly-cis-Undecaprenyl diphosphate. trans,trans-Farnesyl diphosphate + 8 Isopentenyl diphosphate <=> di-trans,poly-cis-Undecaprenyl diphosphate + 8 Diphosphate (R06447, EC 2.5.1.31). Catalysed by undecaprenyl diphosphate synthase: AA314_01699, AA314_07241.
- trans,trans-Farnesyl diphosphate <=> (1E,4S,5E,7R)-Germacra-1(10),5-dien-11-ol. trans,trans-Farnesyl diphosphate + H2O <=> (1E,4S,5E,7R)-Germacra-1(10),5-dien-11-ol + Diphosphate (R07647, EC 4.2.3.22). Catalysed by germacradienol/geosmin synthase: AA314_02305, AA314_08732.
- (1E,4S,5E,7R)-Germacra-1(10),5-dien-11-ol <=> Geosmin. (1E,4S,5E,7R)-Germacra-1(10),5-dien-11-ol + H2O <=> Geosmin + Acetone (R09487, EC 4.1.99.16). Catalysed by germacradienol/geosmin synthase: AA314_02305, AA314_08732.
- Acyl-carrier protein + Malonyl-CoA <=> Malonyl-[acyl-carrier protein]. Malonyl-CoA + Acyl-carrier protein <=> CoA + Malonyl-[acyl-carrier protein] (R01626, EC 2.3.1.39). Catalysed by [acyl-carrier-protein] S-malonyltransferase: AA314_04143.
- Ultra-long-chain mono-unsaturated trans-2-enoyl-[acyl-carrier protein] <=> Ultra-long-chain mono-unsaturated acyl-[acyl-carrier protein]. Ultra-long-chain mono-unsaturated acyl-[acyl-carrier protein] + NAD+ <=> Ultra-long-chain mono-unsaturated trans-2-enoyl-[acyl-carrier protein] + NADH + H+ (R13269, EC 1.3.1.118). Catalysed by meromycolic acid enoyl-[acyl-carrier protein] reductase: AA314_08712.
- Ultra-long-chain di-unsaturated trans-2-enoyl-[acyl-carrier protein] <=> Ultra-long-chain di-unsaturated acyl-[acyl-carrier protein]. Ultra-long-chain di-unsaturated acyl-[acyl-carrier protein] + NAD+ <=> Ultra-long-chain di-unsaturated trans-2-enoyl-[acyl-carrier protein] + NADH + H+ (R13273, EC 1.3.1.118). Catalysed by meromycolic acid enoyl-[acyl-carrier protein] reductase: AA314_08712.
- Acetyl-CoA <=> Malonyl-CoA. ATP + Acetyl-CoA + HCO3- <=> ADP + Orthophosphate + Malonyl-CoA (R00742, EC 6.4.1.2). Catalysed by acetyl-CoA carboxylase, biotin carboxylase subunit: AA314_02324, AA314_07986, AA314_08270; acetyl-CoA carboxylase carboxyl transferase subunit alpha: AA314_05978; acetyl-CoA carboxylase carboxyl transferase subunit beta: AA314_06951; acetyl-CoA carboxylase biotin carboxyl carrier protein: AA314_07985, AA314_08271.
- Acetaldehyde <=> Acetate. Acetaldehyde + NAD+ + H2O <=> Acetate + NADH + H+ (R00710, EC 1.2.1.3). Catalysed by aldehyde dehydrogenase (NAD+): AA314_01577, AA314_08033; alcohol / (R,R)-butanediol / aldehyde dehydrogenase: AA314_06074.
- Acetate <=> Acetyl-CoA. ATP + Acetate + CoA <=> AMP + Diphosphate + Acetyl-CoA (R00235, EC 6.2.1.1). Catalysed by acetyl-CoA synthetase: AA314_01912, AA314_02664, AA314_08421.
- Propanoyl-CoA + Acetyl-CoA <=> 2-Methylacetoacetyl-CoA. Propanoyl-CoA + Acetyl-CoA <=> CoA + 2-Methylacetoacetyl-CoA (R00927, EC 2.3.1.16). Catalysed by acetyl-CoA acyltransferase: AA314_03499, AA314_03675.
- cis-beta-D-Glucosyl-2-hydroxycinnamate <=> cis-2-Hydroxycinnamate. cis-beta-D-Glucosyl-2-hydroxycinnamate + H2O <=> cis-2-Hydroxycinnamate + D-Glucose (R04998, EC 3.2.1.21). Catalysed by beta-glucosidase: AA314_02838, AA314_03477, AA314_08720; beta-glucosidase: AA314_02734, AA314_04458, AA314_09200.
- Acetaldehyde <=> Acetate. Acetaldehyde + NADP+ + H2O <=> Acetate + NADPH + H+ (R00711, EC 1.2.1.-). Catalysed by aldehyde dehydrogenase: AA314_01025.
- Malonyl-CoA <=> Dodecanoyl-[acyl-carrier protein]. Malonyl-CoA + Acetyl-CoA <=> Dodecanoyl-[acyl-carrier protein] (R11671). Catalysed by 3-oxoacyl-[acyl-carrier protein] reductase: AA314_00859, AA314_00945, AA314_01338, AA314_02687, AA314_04144, AA314_04323, AA314_04555, AA314_04985, AA314_06106, AA314_06470; [acyl-carrier-protein] S-malonyltransferase: AA314_04143.
- L-Aspartate <=> Oxaloacetate. L-Aspartate + 2-Oxoglutarate <=> Oxaloacetate + L-Glutamate (R00355, EC 2.6.1.1). Catalysed by aspartate aminotransferase: AA314_01471, AA314_01487, AA314_05564, AA314_05889.
- Pyruvate <=> Phosphoenolpyruvate. ATP + Pyruvate <=> ADP + Phosphoenolpyruvate (R00200, EC 2.7.1.40). Catalysed by pyruvate kinase: AA314_05011, AA314_08837.
- Pyruvate <=> Acetyl-CoA. Pyruvate + CoA + NAD+ <=> Acetyl-CoA + CO2 + NADH + H+ (R00209, EC 1.2.1.104). Catalysed by pyruvate dehydrogenase E1 component subunit alpha: AA314_07086; pyruvate dehydrogenase E1 component subunit beta: AA314_07085; dihydrolipoyl dehydrogenase: AA314_06206; pyruvate dehydrogenase E2 component (dihydrolipoyllysine-residue acetyltransferase): AA314_06203, AA314_07084.
- Oxaloacetate <=> Phosphoenolpyruvate. GTP + Oxaloacetate <=> GDP + Phosphoenolpyruvate + CO2 (R00431, EC 4.1.1.32). Catalysed by phosphoenolpyruvate carboxykinase (GTP): AA314_02537.
- Oxaloacetate <=> Phosphoenolpyruvate. ITP + Oxaloacetate <=> IDP + Phosphoenolpyruvate + CO2 (R00726, EC 4.1.1.32). Catalysed by phosphoenolpyruvate carboxykinase (GTP): AA314_02537.
- 3,4-Dihydroxy-L-phenylalanine <=> Dopamine. 3,4-Dihydroxy-L-phenylalanine <=> Dopamine + CO2 (R02080, EC 4.1.1.28). Catalysed by aromatic-L-amino-acid/L-tryptophan decarboxylase: AA314_07520, AA314_09087.
- Dopamine <=> 3,4-Dihydroxyphenylacetaldehyde. Dopamine + H2O + Oxygen <=> 3,4-Dihydroxyphenylacetaldehyde + Ammonia + Hydrogen peroxide (R04300, EC 1.4.3.4). Catalysed by monoamine oxidase: AA314_03041.
- 3-(4-Hydroxyphenyl)pyruvate <=> (S)-4-Hydroxymandelate. 3-(4-Hydroxyphenyl)pyruvate + Oxygen <=> (S)-4-Hydroxymandelate + CO2 (R06632, EC 1.13.11.46). Catalysed by 4-hydroxymandelate synthase: AA314_04078.
- (S)-4-Hydroxymandelate <=> 4-Hydroxyphenylglyoxylate. (S)-4-Hydroxymandelate + Oxygen <=> 4-Hydroxyphenylglyoxylate + Hydrogen peroxide (R06633, EC 1.1.3.46). Catalysed by 4-hydroxymandelate oxidase: AA314_00340.
- 4-Hydroxyphenylglyoxylate <=> L-4-Hydroxyphenylglycine. 4-Hydroxyphenylglyoxylate + L-Tyrosine <=> L-4-Hydroxyphenylglycine + 3-(4-Hydroxyphenyl)pyruvate (R06626, EC 2.6.1.103). Catalysed by (S)-3,5-dihydroxyphenylglycine transaminase: AA314_04079.
- L-Tyrosine <=> 3,4-Dihydroxy-L-phenylalanine. L-Tyrosine + Oxygen <=> 3,4-Dihydroxy-L-phenylalanine + H2O (R00731, EC 1.14.18.1). Catalysed by tyrosinase: AA314_02204, AA314_10041.
- L-Tyrosine <=> 3-(4-Hydroxyphenyl)pyruvate. L-Tyrosine + 2-Oxoglutarate <=> 3-(4-Hydroxyphenyl)pyruvate + L-Glutamate (R00734, EC 2.6.1.1, 2.6.1.9). Catalysed by aspartate aminotransferase: AA314_01471, AA314_01487, AA314_05564, AA314_05889; histidinol-phosphate aminotransferase: AA314_05977, AA314_06223.
- L-Tyrosine <=> Tyramine. L-Tyrosine <=> Tyramine + CO2 (R00736, EC 4.1.1.28). Catalysed by aromatic-L-amino-acid/L-tryptophan decarboxylase: AA314_07520, AA314_09087.
- Tyramine <=> Dopamine. Tyramine + Oxygen + NADH + H+ <=> Dopamine + NAD+ + H2O (R02383, EC 1.14.18.1). Catalysed by tyrosinase: AA314_02204, AA314_10041.
- all-trans-Neurosporene <=> Chloroxanthin. all-trans-Neurosporene + H2O <=> Chloroxanthin (R07532, EC 4.2.1.131). Catalysed by carotenoid 1,2-hydratase: AA314_01870.
- Spheroidene <=> Hydroxyspheroidene. Spheroidene + H2O <=> Hydroxyspheroidene (R07536, EC 4.2.1.131). Catalysed by carotenoid 1,2-hydratase: AA314_01870.
- Spheroidenone <=> Hydroxyspheroidenone. Spheroidenone + H2O <=> Hydroxyspheroidenone (R07539, EC 4.2.1.131). Catalysed by carotenoid 1,2-hydratase: AA314_01870.
- Dimethylallyl diphosphate <=> tRNA containing 6-isopentenyladenosine. Dimethylallyl diphosphate + tRNA adenine <=> Diphosphate + tRNA containing 6-isopentenyladenosine (R01122, EC 2.5.1.75). Catalysed by tRNA dimethylallyltransferase: AA314_05347.
- Menaquinone <=> Menaquinol. Menaquinone + H+ + NADH <=> Menaquinol + NAD+ (R02964, EC 1.6.5.2). Catalysed by NAD(P)H dehydrogenase (quinone): AA314_00487, AA314_04856.
- Isochorismate <=> (2S,3S)-2,3-Dihydro-2,3-dihydroxybenzoate. Isochorismate + H2O <=> (2S,3S)-2,3-Dihydro-2,3-dihydroxybenzoate + Pyruvate (R03037, EC 3.3.2.1). Catalysed by bifunctional isochorismate lyase / aryl carrier protein: AA314_04412.
- (2S,3S)-2,3-Dihydro-2,3-dihydroxybenzoate <=> 2,3-Dihydroxybenzoate. (2S,3S)-2,3-Dihydro-2,3-dihydroxybenzoate + NAD+ <=> 2,3-Dihydroxybenzoate + NADH + H+ (R01505, EC 1.3.1.28). Catalysed by 2,3-dihydro-2,3-dihydroxybenzoate dehydrogenase: AA314_04409.
- 2,3-Dihydroxybenzoate <=> Enterochelin. 6 ATP + 3 2,3-Dihydroxybenzoate + 3 L-Serine <=> Enterochelin + 6 AMP + 6 Diphosphate (R07644, EC 6.3.2.14). Catalysed by bifunctional isochorismate lyase / aryl carrier protein: AA314_04412; 2,3-dihydroxybenzoate---[aryl-carrier protein] ligase: AA314_04411; L-serine---[L-seryl-carrier protein] ligase: AA314_04413.
- Phylloquinol <=> Phylloquinone. Phylloquinone + NADH + H+ <=> Phylloquinol + NAD+ (R03816, EC 1.6.5.2). Catalysed by NAD(P)H dehydrogenase (quinone): AA314_00487, AA314_04856.
- L-Valine <=> 3-Methyl-2-oxobutanoic acid. L-Valine + Pyruvate <=> 3-Methyl-2-oxobutanoic acid + L-Alanine (R01215, EC 2.6.1.66). Catalysed by alanine-synthesizing transaminase: AA314_01786, AA314_02523.
- 2-Oxoglutarate <=> Succinyl-CoA. 2-Oxoglutarate + CoA + NAD+ <=> Succinyl-CoA + CO2 + NADH + H+ (R08549, EC 1.2.1.105). Catalysed by 2-oxoglutarate dehydrogenase E1 component: AA314_08713; dihydrolipoyl dehydrogenase: AA314_06206; 2-oxoglutarate dehydrogenase E2 component (dihydrolipoamide succinyltransferase): AA314_08714.
- L-Glutamate <=> 2-Oxoglutarate. 2 L-Glutamate + NADP+ <=> L-Glutamine + 2-Oxoglutarate + NADPH + H+ (R00114, EC 1.4.1.13). Catalysed by glutamate synthase (NADPH) large chain: AA314_08884; glutamate synthase (NADPH) small chain: AA314_08882.
- L-Glutamate <=> L-Glutamyl 5-phosphate. ATP + L-Glutamate <=> ADP + L-Glutamyl 5-phosphate (R00239, EC 2.7.2.11). Catalysed by glutamate 5-kinase: AA314_02656.
- L-Glutamate <=> N-Acetyl-L-glutamate. Acetyl-CoA + L-Glutamate <=> CoA + N-Acetyl-L-glutamate (R00259, EC 2.3.1.1). Catalysed by glutamate N-acetyltransferase / amino-acid N-acetyltransferase: AA314_02974, AA314_05877.
- N-Acetyl-L-glutamate <=> N-Acetyl-L-glutamate 5-phosphate. ATP + N-Acetyl-L-glutamate <=> ADP + N-Acetyl-L-glutamate 5-phosphate (R02649, EC 2.7.2.8). Catalysed by acetylglutamate kinase: AA314_05877, AA314_09027, AA314_09029.
- Links L-2,4-Diaminobutanoate and 1,3-Diaminopropane. L-2,4-Diaminobutanoate <=> 1,3-Diaminopropane + CO2 (R07650, EC 4.1.1.86). Catalysed by L-2,4-diaminobutyrate decarboxylase: AA314_09518.
- Uroporphyrinogen I <=> Coproporphyrinogen I. Uroporphyrinogen I <=> Coproporphyrinogen I + 4 CO2 (R04972, EC 4.1.1.37). Catalysed by uroporphyrinogen decarboxylase: AA314_03496.
- Coproporphyrinogen III <=> Coproporphyrin III. Coproporphyrinogen III + 3 Oxygen <=> Coproporphyrin III + 3 Hydrogen peroxide (R04178, EC 1.3.3.15). Catalysed by protoporphyrinogen/coproporphyrinogen III oxidase: AA314_02585.
- Heme <=> Heme O. Heme + H2O + trans,trans-Farnesyl diphosphate <=> Heme O + Diphosphate (R07411, EC 2.5.1.141). Catalysed by heme o synthase: AA314_03559.
- Heme O <=> Heme A. Heme O + H2O + 2 Acceptor <=> Heme A + 2 Reduced acceptor (R07412, EC 1.17.99.9). Catalysed by heme a synthase: AA314_01544.
- Heme <=> Biliverdin. Heme + 6 Reduced ferredoxin + 3 Oxygen + 6 H+ <=> Biliverdin + Fe2+ + CO + 6 Oxidized ferredoxin + 3 H2O (R11579, EC 1.14.15.20). Catalysed by heme oxygenase (biliverdin-producing, ferredoxin): AA314_03146.
- 3-Phospho-D-glycerate <=> 3-Phospho-D-glyceroyl phosphate. ATP + 3-Phospho-D-glycerate <=> ADP + 3-Phospho-D-glyceroyl phosphate (R01512, EC 2.7.2.3). Catalysed by phosphoglycerate kinase: AA314_06827.
- 3-Phospho-D-glycerate <=> 3-Phosphonooxypyruvate. 3-Phospho-D-glycerate + NAD+ <=> 3-Phosphonooxypyruvate + NADH + H+ (R01513, EC 1.1.1.95). Catalysed by D-3-phosphoglycerate dehydrogenase / 2-oxoglutarate reductase: AA314_08962.
- L-Serine <=> Pyruvate. L-Serine <=> Pyruvate + Ammonia (R00220, EC 4.3.1.17, 4.3.1.19). Catalysed by L-serine dehydratase: AA314_06999; threonine dehydratase: AA314_00721, AA314_08509; L-serine/L-threonine ammonia-lyase: AA314_08580.
- L-Serine <=> O-Phospho-L-serine. O-Phospho-L-serine + H2O <=> L-Serine + Orthophosphate (R00582, EC 3.1.3.3). Catalysed by phosphoserine phosphatase: AA314_02273.
- O-Phospho-L-serine <=> 3-Phosphonooxypyruvate. O-Phospho-L-serine + 2-Oxoglutarate <=> 3-Phosphonooxypyruvate + L-Glutamate (R04173, EC 2.6.1.52). Catalysed by phosphoserine aminotransferase: AA314_03924.
- L-Serine <=> L-Cysteine. L-Serine + Hydrogen sulfide <=> L-Cysteine + H2O (R00891, EC 4.2.1.22). Catalysed by cystathionine beta-synthase: AA314_07914, AA314_09277.
- L-Serine <=> L-Cystathionine. L-Serine + L-Homocysteine <=> L-Cystathionine + H2O (R01290, EC 4.2.1.22). Catalysed by cystathionine beta-synthase: AA314_07914, AA314_09277.
- L-Cystathionine <=> L-Cysteine. L-Cystathionine + H2O <=> L-Cysteine + Ammonia + 2-Oxobutanoate (R01001, EC 4.4.1.1). Catalysed by cystathionine gamma-lyase: AA314_07945.
- L-Cystathionine <=> L-Homocysteine. L-Cystathionine + H2O <=> L-Homocysteine + Ammonia + Pyruvate (R01286, EC 4.4.1.13). Catalysed by cysteine-S-conjugate beta-lyase: AA314_06628.
- L-Homocysteine <=> L-Methionine. 5-Methyltetrahydrofolate + L-Homocysteine <=> Tetrahydrofolate + L-Methionine (R00946, EC 2.1.1.13). Catalysed by 5-methyltetrahydrofolate--homocysteine methyltransferase: AA314_03307.
- 2-Oxo-5-methylthiopentanoic acid <=> Homomethionine. 2-Oxo-5-methylthiopentanoic acid + L-Amino acid <=> Homomethionine + 2-Oxo acid (R08622, EC 2.6.1.-). Catalysed by branched-chain amino acid aminotransferase: AA314_00299.
- D-Glycerate <=> 2-Phospho-D-glycerate. D-Glycerate + ATP <=> 2-Phospho-D-glycerate + ADP (R08572, EC 2.7.1.165). Catalysed by glycerate 2-kinase: AA314_07954.
- 2-Phospho-D-glycerate <=> Phosphoenolpyruvate. 2-Phospho-D-glycerate <=> Phosphoenolpyruvate + H2O (R00658, EC 4.2.1.11). Catalysed by enolase 1/2/3: AA314_04455.
- 2-Phospho-D-glycerate <=> 3-Phospho-D-glycerate (R01518, EC 5.4.2.11, 5.4.2.12). Catalysed by 2,3-bisphosphoglycerate-dependent phosphoglycerate mutase: AA314_09713; 2,3-bisphosphoglycerate-independent phosphoglycerate mutase: AA314_02495.
- Ammonia <=> L-Glutamine. L-Glutamine + H2O <=> L-Glutamate + Ammonia (R00256, EC 3.5.1.2, 6.3.5.5). Catalysed by glutaminase: AA314_04109; carbamoyl-phosphate synthase large subunit: AA314_05885; carbamoyl-phosphate synthase small subunit: AA314_05009.
- L-Proline <=> (S)-1-Pyrroline-5-carboxylate. L-Proline + NAD+ <=> (S)-1-Pyrroline-5-carboxylate + NADH + H+ (R01248, EC 1.5.1.2). Catalysed by pyrroline-5-carboxylate reductase: AA314_06523.
- L-Proline <=> (S)-1-Pyrroline-5-carboxylate. L-Proline + NADP+ <=> (S)-1-Pyrroline-5-carboxylate + NADPH + H+ (R01251, EC 1.5.1.2). Catalysed by pyrroline-5-carboxylate reductase: AA314_06523.
- L-Proline <=> (S)-1-Pyrroline-5-carboxylate. L-Proline + Quinone <=> (S)-1-Pyrroline-5-carboxylate + Hydroquinone (R01253, EC 1.5.5.2). Catalysed by proline dehydrogenase: AA314_00212, AA314_05917.
- ATP + Glycerol <=> ADP + sn-Glycerol 3-phosphate (R00847, EC 2.7.1.30). Catalysed by glycerol kinase: AA314_09503.
- Links D-Glyceraldehyde and D-Glycerate. D-Glyceraldehyde + NAD+ + H2O <=> D-Glycerate + NADH + H+ (R01752, EC 1.2.1.3). Catalysed by aldehyde dehydrogenase (NAD+): AA314_01577, AA314_08033.
- Links Triacylglycerol and 1,2-Diacyl-sn-glycerol. Triacylglycerol + H2O <=> 1,2-Diacyl-sn-glycerol + Fatty acid (R02250, EC 3.1.1.3). Catalysed by triacylglycerol lipase: AA314_00255, AA314_01842, AA314_04563, AA314_04693.
- CDP-diacylglycerol <=> Phosphatidylserine. CDP-diacylglycerol + L-Serine <=> CMP + Phosphatidylserine (R01800, EC 2.7.8.8). Catalysed by CDP-diacylglycerol---serine O-phosphatidyltransferase: AA314_02888, AA314_06781.
- Phosphatidylserine <=> Phosphatidylethanolamine. Phosphatidylserine <=> Phosphatidylethanolamine + CO2 (R02055, EC 4.1.1.65). Catalysed by phosphatidylserine decarboxylase: AA314_05337.
- Phosphatidate <=> CDP-diacylglycerol. CTP + Phosphatidate <=> Diphosphate + CDP-diacylglycerol (R01799, EC 2.7.7.41). Catalysed by phosphatidate cytidylyltransferase: AA314_07240.
- Phosphatidate <=> 1-Acyl-sn-glycerol 3-phosphate. Phosphatidate + CoA <=> 1-Acyl-sn-glycerol 3-phosphate + Acyl-CoA (R02241, EC 2.3.1.51). Catalysed by 1-acyl-sn-glycerol-3-phosphate acyltransferase: AA314_02893, AA314_02979, AA314_04761, AA314_06405, AA314_09614.
- Phosphatidylcholine <=> 1,2-Diacyl-sn-glycerol. Phosphatidylcholine + H2O <=> 1,2-Diacyl-sn-glycerol + Choline phosphate (R01312, EC 3.1.4.3). Catalysed by phospholipase C: AA314_03133.
- 1,2-Diacyl-sn-glycerol <=> Phosphatidate. ATP + 1,2-Diacyl-sn-glycerol <=> ADP + Phosphatidate (R02240, EC 2.7.1.107). Catalysed by diacylglycerol kinase (ATP): AA314_06830; diacylglycerol kinase (ATP): AA314_09448.
- Links Triacylglycerol and 1,2-Diacyl-sn-glycerol. Triacylglycerol + CoA <=> 1,2-Diacyl-sn-glycerol + Acyl-CoA (R02251, EC 2.3.1.20). Catalysed by wax synthase / diacylglycerol O-acyltransferase: AA314_02339, AA314_06087.
- Phosphatidylethanolamine <=> 1,2-Diacyl-sn-glycerol. Phosphatidylethanolamine + H2O <=> 1,2-Diacyl-sn-glycerol + Ethanolamine phosphate (R02052, EC 3.1.4.3). Catalysed by phospholipase C: AA314_03133.
- Phosphatidylethanolamine <=> 1,2-Diacyl-sn-glycerol. CDP-ethanolamine + 1,2-Diacyl-sn-glycerol <=> CMP + Phosphatidylethanolamine (R02057, EC 2.7.8.1). Catalysed by ethanolaminephosphotransferase: AA314_07482.
- ADP <=> ATP. ATP + NDP <=> ADP + Nucleoside triphosphate (R00331, EC 2.7.4.6). Catalysed by nucleoside-diphosphate kinase: AA314_05046.
- L-Glutamate 5-semialdehyde <=> L-Glutamyl 5-phosphate. L-Glutamate 5-semialdehyde + Orthophosphate + NADP+ <=> L-Glutamyl 5-phosphate + NADPH + H+ (R03313, EC 1.2.1.41). Catalysed by glutamate-5-semialdehyde dehydrogenase: AA314_02500.
- N-Acetyl-L-glutamate 5-semialdehyde <=> N-Acetyl-L-glutamate 5-phosphate. N-Acetyl-L-glutamate 5-semialdehyde + Orthophosphate + NADP+ <=> N-Acetyl-L-glutamate 5-phosphate + NADPH + H+ (R03443, EC 1.2.1.38). Catalysed by N-acetyl-gamma-glutamyl-phosphate reductase: AA314_05876.
- S-Adenosylmethioninamine + Putrescine <=> Spermidine. S-Adenosylmethioninamine + Putrescine <=> 5'-Methylthioadenosine + Spermidine (R01920, EC 2.5.1.16). Catalysed by spermidine synthase: AA314_00712, AA314_02430, AA314_03696, AA314_03697, AA314_04392, AA314_06441, AA314_09107.
- sn-Glycerol 3-phosphate <=> Glycerone phosphate. sn-Glycerol 3-phosphate + NAD+ <=> Glycerone phosphate + NADH + H+ (R00842, EC 1.1.1.94). Catalysed by glycerol-3-phosphate dehydrogenase (NAD(P)+): AA314_02653.
